AGORA2 Campylobacter jejuni subsp jejuni xy259: Phenylpropanoid biosynthesis
Organism: Campylobacter jejuni subsp jejuni xy259
4 reactions and 2 genes.

1. Coniferyl aldehyde:NADP oxidoreductase (CALDHOR)
   Coniferaldehyde + H2O + NADP+ ⇌ Ferulate + 2 H+ + NADPH  (cytosol)
   Genes: WP_002878972.1 or CJMHH1_RS01900

2. Coniferyl aldehyde:NAD oxidoreductase (CALDOR)
   Coniferaldehyde + H2O + NAD+ ⇌ Ferulate + 2 H+ + NADH  (cytosol)
   Genes: WP_002878972.1 or CJMHH1_RS01900

3. sinapoyl aldehyde:NADP oxidoreductase (SALDOR)
   H2O + NADP+ + Sinapaldehyde ⇌ 2 H+ + NADPH + Sinapate  (cytosol)
   Genes: WP_002878972.1 or CJMHH1_RS01900

4. sinapoyl aldehyde:NAD oxidoreductase (SPLALDOR)
   H2O + NAD+ + Sinapaldehyde ⇌ 2 H+ + NADH + Sinapate  (cytosol)
   Genes: CJMHH1_RS01900 or WP_002878972.1

Genes: WP_002878972.1, CJMHH1_RS01900